Lactobacillus reuteri strain ZLR003 (Tjmoutinho/Lactobacillus): Alanine, aspartate and glutamate metabolism
Organism: Limosilactobacillus reuteri
10 reactions and 13 genes.
The model file names no subsystems; reactions are grouped by the subsystem or pathway that their identifiers have in BiGG, VMH, KEGG or MetaCyc, so a group may be only a fragment of its pathway.

- H2O + NADP + 4-Oxobutanoate -> NADPH + Succinate + 2 H+ in the cytosol. Succinate-semialdehyde:NADP+ oxidoreductase (EC 1.2.1.16, 1.2.1.79), encoded by 1598__SBML_DOToSBML_DOT__peg_._1180.
- H2O + N-Acetyl-L-aspartate <-> Acetate + L-Aspartate in the cytosol. N-Acetyl-L-aspartate amidohydrolase (EC 3.5.1.15), encoded by 1598__SBML_DOToSBML_DOT__peg_._1786.
- ATP + NH3 + L-Aspartate -> PPi + AMP + 2 H+ + L-Asparagine in the cytosol. L-Aspartate:ammonia ligase (AMP-forming) (EC 6.3.1.1, 6.3.5.4), encoded by 1598__SBML_DOToSBML_DOT__peg_._1293.
- 2-Oxoglutarate + L-Aspartate <-> L-Glutamate + Oxaloacetate in the cytosol. L-Aspartate:2-oxoglutarate aminotransferase (EC 2.6.1.1), encoded by 1598__SBML_DOToSBML_DOT__peg_._1121 or 1598__SBML_DOToSBML_DOT__peg_._1821 or 1598__SBML_DOToSBML_DOT__peg_._507.
- ATP + NH3 + L-Glutamate -> ADP + Phosphate + L-Glutamine + H+ in the cytosol. L-Glutamate:ammonia ligase (ADP-forming) (EC 6.3.1.2), encoded by 1598__SBML_DOToSBML_DOT__peg_._2000.
- H2O + L-Glutamine -> NH3 + L-Glutamate in the cytosol. L-Glutamine amidohydrolase (EC 3.5.1.2, 3.5.1.38, 6.3.5.4), encoded by 1598__SBML_DOToSBML_DOT__peg_._1943 or 1598__SBML_DOToSBML_DOT__peg_._1944.
- ATP + L-Aspartate + Citrulline <-> PPi + AMP + 2 H+ + L-Argininosuccinate in the cytosol. L-Citrulline:L-aspartate ligase (AMP-forming) (EC 6.3.4.5), encoded by 1598__SBML_DOToSBML_DOT__peg_._334 or 1598__SBML_DOToSBML_DOT__peg_._335.
- L-Argininosuccinate <-> L-Arginine + Fumarate in the cytosol. 2-(Nomega-L-arginino)succinate arginine-lyase (fumarate-forming) (EC 4.3.2.1), encoded by 1598__SBML_DOToSBML_DOT__peg_._333.
- H2O + NAD + 4-Oxobutanoate -> NADH + Succinate + 2 H+ in the cytosol. Succinate-semialdehyde:NAD+ oxidoreductase (EC 1.2.1.16, 1.2.1.24), encoded by 1598__SBML_DOToSBML_DOT__peg_._1180.
- H2O + 2 ATP + CO2 + NH3 <-> 2 ADP + Phosphate + 3 H+ + Carbamoylphosphate in the cytosol. Carbon-dioxide:ammonia ligase (ADP-forming,carbamate-phosphorylating) (EC 6.3.4.16, 6.3.4.16-), encoded by 1598__SBML_DOToSBML_DOT__peg_._966.